agita_genomic (mishakula-group/Dechloromonas_agitata_GSM): Membrane Lipid Metabolism
Organism: an organism or community that the file does not name
20 reactions and 18 genes.
The model file names no subsystems; reactions are grouped by the subsystem or pathway that their identifiers have in BiGG, VMH, KEGG or MetaCyc, so a group may be only a fragment of its pathway.

- Acetyl-CoA-c0 + ATP-c0 + H2CO3-c0 => ADP-c0 + H+-c0 + Malonyl-CoA-c0 + Phosphate-c0 in the cytosol. Acetyl-CoA:carbon-dioxide ligase (ADP-forming) (EC 6.4.1.2), encoded by (NZ_KI912532_1_1106074_1107603 or NZ_KI912532_1_1892578_1893543 or NZ_KI912532_1_789041_790645) and NZ_KI912532_1_95131_94304.
- (S)-3-Hydroxyhexadecanoyl-CoA-c0 + NAD-c0 <=> 3-Oxopalmitoyl-CoA-c0 + H+-c0 + NADH-c0 in the cytosol. (S)-3-Hydroxyhexadecanoyl-CoA:NAD+ oxidoreductase (EC 1.1.1.35), encoded by NZ_KI912532_1_2270363_2272231.
- (S)-3-Hydroxydodecanoyl-CoA-c0 + NAD-c0 <=> 3-Oxododecanoyl-CoA-c0 + H+-c0 + NADH-c0 in the cytosol. (S)-3-hydroxydodecanoyl-CoA:NAD+ oxidoreductase (EC 1.1.1.35), encoded by NZ_KI912532_1_2270363_2272231.
- (S)-Hydroxydecanoyl-CoA-c0 + NAD-c0 <=> 3-Oxodecanoyl-CoA-c0 + H+-c0 + NADH-c0 in the cytosol. (S)-hydroxydecanoyl-CoA:NAD+ oxidoreductase (EC 1.1.1.35), encoded by NZ_KI912532_1_2270363_2272231.
- (S)-Hydroxyoctanoyl-CoA-c0 + NAD-c0 <=> 3-Oxooctanoyl-CoA-c0 + H+-c0 + NADH-c0 in the cytosol. (S)-hydroxyoctanoyl-CoA:NAD+ oxidoreductase (EC 1.1.1.35), encoded by NZ_KI912532_1_2270363_2272231.
- (S)-Hydroxyhexanoyl-CoA-c0 + NAD-c0 <=> 3-Oxohexanoyl-CoA-c0 + H+-c0 + NADH-c0 in the cytosol. (S)-hydroxyhexanoyl-CoA:NAD+ oxidoreductase (EC 1.1.1.35), encoded by NZ_KI912532_1_2270363_2272231.
- Decanoyl-CoA-c0 + FAD-c0 + H+-c0 <=> (2E)-Decenoyl-CoA-c0 + FADH2-c0 in the cytosol. Decanoyl-CoA:(acceptor) 2,3-oxidoreductase (EC 1.3.8.8), encoded by NZ_KI912532_1_2281221_2282990 or NZ_KI912532_1_3351506_3349803 or NZ_KI912532_1_613753_612047.
- (S)-Hydroxydecanoyl-CoA-c0 <=> (2E)-Decenoyl-CoA-c0 + H2O-c0 in the cytosol. (S)-Hydroxydecanoyl-CoA hydro-lyase (EC 4.2.1.17), encoded by NZ_KI912532_1_2270378_2272243.
- (S)-3-Hydroxybutyryl-CoA-c0 <=> Crotonyl-CoA-c0 + H2O-c0 in the cytosol. (S)-3-Hydroxybutanoyl-CoA hydro-lyase (EC 4.2.1.55), encoded by NZ_KI912532_1_258952_258188 or NZ_KI912532_1_673748_674509.
- (S)-3-Hydroxydodecanoyl-CoA-c0 <=> (2E)-Dodecenoyl-CoA-c0 + H2O-c0 in the cytosol. (S)-3-Hydroxydodecanoyl-CoA hydro-lyase (EC 4.2.1.17), encoded by NZ_KI912532_1_2270378_2272243.
- (S)-3-Hydroxyhexadecanoyl-CoA-c0 <=> H2O-c0 + (2E)-Hexadecenoyl-CoA-c0 in the cytosol. (S)-3-Hydroxyhexadecanoyl-CoA hydro-lyase (EC 4.2.1.17), encoded by NZ_KI912532_1_2270378_2272243.
- (S)-3-Hydroxytetradecanoyl-CoA-c0 <=> H2O-c0 + (2E)-Tetradecenoyl-CoA-c0 in the cytosol. (S)-3-Hydroxytetradecanoyl-CoA hydro-lyase (EC 4.2.1.17), encoded by NZ_KI912532_1_2270378_2272243.
- (S)-Hydroxyoctanoyl-CoA-c0 <=> H2O-c0 + (2E)-Octenoyl-CoA-c0 in the cytosol. (S)-Hydroxyoctanoyl-CoA hydro-lyase (EC 4.2.1.17), encoded by NZ_KI912532_1_2270378_2272243.
- (S)-Hydroxyhexanoyl-CoA-c0 <=> H2O-c0 + (2E)-Hexenoyl-CoA-c0 in the cytosol. (S)-Hydroxyhexanoyl-CoA hydro-lyase (EC 4.2.1.17), encoded by NZ_KI912532_1_2270378_2272243.
- Acetyl-ACP-c0 + H+-c0 + Malonyl-acyl-carrierprotein--c0 => ACP-c0 + Acetoacetyl-ACP-c0 + CO2-c0 in the cytosol. Acyl-[acyl-carrier-protein]:malonyl-[acyl-carrier-protein] C-acyltransferase (decarboxylating) (EC 2.3.1.179, 2.3.1.41), encoded by NZ_KI912532_1_2278586_2280244 or NZ_KI912532_1_2698540_2699496 or NZ_KI912532_1_2701574_2702806 or NZ_KI912532_1_3248902_3250452 or NZ_KI912532_1_615450_613840 or NZ_KI912532_1_937636_936392.
- ACP-c0 + Acetyl-CoA-c0 <=> Acetyl-ACP-c0 + CoA-c0 in the cytosol. acetyl-CoA:[acyl-carrier-protein] S-acetyltransferase (EC 2.3.1.180), encoded by NZ_KI912532_1_2278586_2280244 or NZ_KI912532_1_2698540_2699496 or NZ_KI912532_1_3248902_3250452 or NZ_KI912532_1_615450_613840.
- ACP-c0 + Malonyl-CoA-c0 => CoA-c0 + Malonyl-acyl-carrierprotein--c0 in the cytosol. Malonyl-CoA:[acyl-carrier-protein] S-malonyltransferase (EC 2.3.1.39), encoded by NZ_KI912532_1_2278586_2280244 or NZ_KI912532_1_2699523_2700380 or NZ_KI912532_1_3248902_3250452 or NZ_KI912532_1_615450_613840.
- Acetyl-CoA-c0 + H+-c0 + Malonyl-acyl-carrierprotein--c0 => Acetoacetyl-ACP-c0 + CO2-c0 + CoA-c0 in the cytosol. Beta-ketoacyl-ACP synthase (EC 2.3.1.180), encoded by NZ_KI912532_1_2698540_2699496.
- 3-Oxotetradecanoyl-CoA-c0 + H+-c0 + NADH-c0 => (S)-3-Hydroxytetradecanoyl-CoA-c0 + NAD-c0 in the cytosol. (S)-3-Hydroxytetradecanoyl-CoA:NAD+ oxidoreductase (EC 1.1.1.35), encoded by NZ_KI912532_1_2270363_2272231.
- (S)-3-Hydroxybutyryl-CoA-c0 + NAD-c0 => Acetoacetyl-CoA-c0 + H+-c0 + NADH-c0 in the cytosol. (S)-3-Hydroxybutanoyl-CoA:NAD+ oxidoreductase (EC 1.1.1.35), encoded by NZ_KI912532_1_2270363_2272231.